Fatty acid biosynthesis in Pseudomonas aeruginosa PAO1
Subsystem of Pseudomonas_aeruginosa_PAO1_SEED_model (yw595/SEED), a genome-scale metabolic model of Pseudomonas aeruginosa PAO1. It holds 28 reactions and 12 genes.
The model file names no subsystems; reactions are grouped by the subsystem or pathway that their identifiers have in BiGG, VMH, KEGG or MetaCyc, so a group may be only a fragment of its pathway.

reaction | equation | compartment | EC | gene rule | PMID
Acetyl-CoA:carbon-dioxide ligase (ADP-forming) | ATP + Acetyl-CoA + H2CO3 ⇌ ADP + Phosphate + H+ + Malonyl-CoA | cytosol | 6.4.1.2 | PA3639,PA4847,PA3112,PA4848 | -
malonyl-ACP:[acyl-carrier-protein] transferase | Malonyl-CoA + ACP ⇌ CoA + Malonyl-acyl-carrierprotein- | cytosol | 2.3.1.39 | fabD | -
Acyl-[acyl-carrier-protein]:malonyl-[acyl-carrier-protein] | H+ + Malonyl-acyl-carrierprotein- + Acetyl-ACP → CO2 + Acetoacetyl-ACP + ACP | cytosol | 2.3.1.41 | PA1609,PA2965,PA5174 | -
(3R)-3-Hydroxybutanoyl-[acyl-carrier protein]:NADP+ oxidoreductase | NADP + (R)-3-Hydroxybutanoyl-[acyl-carrier protein] ⇌ NADPH + H+ + Acetoacetyl-ACP | cytosol | 1.1.1.100 | PA2967,PA1827,PA3106,PA4148,PA4786,PA5524,PA4162,PA3106 | -
beta-ketoacyl-ACP synthase (2) | Acetyl-CoA + H+ + Malonyl-acyl-carrierprotein- → CoA + CO2 + Acetoacetyl-ACP | cytosol | 2.3.1.180 | fabH2 | -
butyryl-[acyl-carrier protein]:malonyl-[acyl-carrier-protein] | H+ + Butyryl-ACP + Malonyl-acyl-carrierprotein- → CO2 + 3-Oxohexanoyl-[acp] + ACP | cytosol | 2.3.1.41 | fabB | -
(3R)-3-Hydroxyhexanoyl-[acyl-carrier-protein]:NADP+ oxidoreductase | NADP + D-3-Hydroxyhexanoyl-[acp] ⇌ NADPH + H+ + 3-Oxohexanoyl-[acp] | cytosol | 1.1.1.100 | PA1827,PA3106,PA4148,PA4786,PA5524,PA4162,PA3106,PA2967 | -
hexanoyl-[acyl-carrier protein]:malonyl-[acyl-carrier-protein] | H+ + Hexanoyl-ACP + Malonyl-acyl-carrierprotein- → CO2 + 3-oxooctanoyl-acp + ACP | cytosol | 2.3.1.41 | fabB | -
(3R)-3-Hydroxyoctanoyl-[acyl-carrier-protein]:NADP+ oxidoreductase | NADP + (R)-3-Hydroxyoctanoyl-[acyl-carrier protein] ⇌ NADPH + H+ + 3-oxooctanoyl-acp | cytosol | 1.1.1.100 | PA1827,PA3106,PA4148,PA4786,PA5524,PA4162,PA3106,PA2967 | -
Octanoyl-[acyl-carrier protein]:malonyl-[acyl-carrier-protein] | H+ + Octanoyl-ACP + Malonyl-acyl-carrierprotein- → CO2 + 3-oxodecanoyl-acp + ACP | cytosol | 2.3.1.41 | fabB | -
(3R)-3-Hydroxydecanoyl-[acyl-carrier-protein]:NADP+ oxidoreductase | NADP + (R)-3-Hydroxydecanoyl-[acyl-carrier protein] ⇌ NADPH + H+ + 3-oxodecanoyl-acp | cytosol | 1.1.1.100 | PA2967,PA3387,PA1827,PA3106,PA4148,PA4786,PA5524,PA4162,PA3106 | -
(3R)-3-Hydroxydecanoyl-[acyl-carrier-protein]:NADP+ oxidoreductase | NADP + (R)-3-Hydroxydecanoyl-[acyl-carrier protein] ⇌ NADPH + H+ + 3-oxodecanoyl-acp | cytosol | 1.1.1.100 | PA2967,PA3387,PA1827,PA3106,PA4148,PA4786,PA5524,PA4162,PA3106 | -
Decanoyl-[acyl-carrier protein]:malonyl-[acyl-carrier-protein] | H+ + Decanoyl-ACP + Malonyl-acyl-carrierprotein- → CO2 + 3-oxododecanoyl-acp + ACP | cytosol | 2.3.1.41 | fabB | -
(3R)-3-Hydroxydodecanoyl-[acyl-carrier-protein]:NADP+ oxidoreductase | NADP + D-3-Hydroxydodecanoyl-[acp] ⇌ NADPH + H+ + 3-oxododecanoyl-acp | cytosol | 1.1.1.100 | PA1827,PA3106,PA4148,PA4786,PA5524,PA4162,PA3106,PA2967 | -
dodecanoyl-[acyl-carrier-protein]:malonyl-[acyl-carrier-protein] | H+ + Dodecanoyl-ACP + Malonyl-acyl-carrierprotein- → CO2 + 3-oxotetradecanoyl-acp + ACP | cytosol | 2.3.1.41 | fabB | -
(3R)-3-Hydroxytetradecanoyl-[acyl-carrier-protein]:NADP+ | NADP + HMA ⇌ NADPH + H+ + 3-oxotetradecanoyl-acp | cytosol | 1.1.1.100 | fabG | -
Tetradecanoyl-[acyl-carrier protein]:malonyl-[acyl-carrier-protein] | H+ + Myristoyl-ACP + Malonyl-acyl-carrierprotein- → CO2 + 3-oxohexadecanoyl-acp + ACP | cytosol | 2.3.1.41 | fabB | -
(3R)-3-Hydroxypalmitoyl-[acyl-carrier-protein]:NADP+ oxidoreductase | NADP + R-3-hydroxypalmitoyl-acyl-carrierprotein- ⇌ NADPH + H+ + 3-oxohexadecanoyl-acp | cytosol | 1.1.1.100 | fabG | -
(3R)-3-Hydroxybutanoyl-[acyl-carrier-protein] hydro-lyase | (R)-3-Hydroxybutanoyl-[acyl-carrier protein] ⇌ H2O + But-2-enoyl-[acyl-carrier protein] | cytosol | 4.2.1.58 | PA3645,PA1610 | -
Butyryl-[acyl-carrier protein]:malonyl-CoA | NADH + H+ + But-2-enoyl-[acyl-carrier protein] → NAD + Butyryl-ACP | cytosol | 1.3.1.9 | fabI | -
(3R)-3-Hydroxybutanoyl-[acyl-carrier-protein] hydro-lyase | D-3-Hydroxydodecanoyl-[acp] ⇌ H2O + (2E)-Dodecenoyl-[acp] | cytosol | 2.3.1.85 | PA1610,PA3645 | -
Dodecanoyl-[acyl-carrier protein]:malonyl-CoA | NADH + H+ + (2E)-Dodecenoyl-[acp] → NAD + Dodecanoyl-ACP | cytosol | 1.3.1.9 | fabI | -
(3R)-3-Hydroxybutanoyl-[acyl-carrier-protein] hydro-lyase | (R)-3-Hydroxydecanoyl-[acyl-carrier protein] ⇌ H2O + (2E)-Decenoyl-[acp] | cytosol | 2.3.1.85 | PA1610,PA3645 | -
Decanoyl-[acyl-carrier protein]:malonyl-CoA | NADH + H+ + (2E)-Decenoyl-[acp] → NAD + Decanoyl-ACP | cytosol | 1.3.1.9 | fabI | -
(3R)-3-Hydroxybutanoyl-[acyl-carrier-protein] hydro-lyase | D-3-Hydroxyhexanoyl-[acp] ⇌ H2O + (2E)-Hexenoyl-[acp] | cytosol | 2.3.1.85 | PA3645,PA1610 | -
Hexanoyl-[acyl-carrier protein]:malonyl-CoA | NADH + H+ + (2E)-Hexenoyl-[acp] → NAD + Hexanoyl-ACP | cytosol | 1.3.1.9 | fabI | -
(3R)-3-Hydroxybutanoyl-[acyl-carrier-protein] hydro-lyase | (R)-3-Hydroxyoctanoyl-[acyl-carrier protein] ⇌ H2O + (2E)-Octenoyl-[acp] | cytosol | 2.3.1.85 | PA3645,PA1610 | -
Octanoyl-[acyl-carrier protein]:malonyl-CoA | NADH + H+ + (2E)-Octenoyl-[acp] → NAD + Octanoyl-ACP | cytosol | 1.3.1.9 | fabI | -

Genes: fabI, PA1609,PA2965,PA5174, PA3639,PA4847,PA3112,PA4848, PA3645,PA1610, PA2967,PA1827,PA3106,PA4148,PA4786,PA5524,PA4162,PA3106, PA1610,PA3645, PA1827,PA3106,PA4148,PA4786,PA5524,PA4162,PA3106,PA2967, PA2967,PA3387,PA1827,PA3106,PA4148,PA4786,PA5524,PA4162,PA3106, fabG, fabH2, fabB, fabD